One subsystem of Lactobacillus reuteri strain 480_44 (Tjmoutinho/Lactobacillus), a genome-scale metabolic model of Limosilactobacillus reuteri: 15 reactions and 3 genes.
The model file names no subsystems; reactions are grouped by the subsystem or pathway that their identifiers have in BiGG, VMH, KEGG or MetaCyc, so a group may be only a fragment of its pathway.

reaction | equation | compartment | EC | gene rule | PMID
L-Glutamate:tRNA(Glu) ligase (AMP-forming) | ATP + L-Glutamate + tRNA-Glu -> PPi + AMP + H+ + L-Glutamyl-tRNA-Glu | cytosol | 6.1.1.17, 6.1.1.24 | 1598_._259_._peg_._453 | -
protoheme ferro-lyase (protoporphyrin-forming) | Protoporphyrin + Fe2+ <-> Heme + 2 H+ | cytosol | 4.99.1.1 | 1598_._259_._peg_._1879 | -
Nicotinate-nucleotide:dimethylbenzimidazole phospho-D-ribosyltransferase | Nicotinate ribonucleotide + Dimethylbenzimidazole -> H+ + Niacin + alpha-Ribazole 5'-phosphate | cytosol | 2.4.2.21 | - | -
alpha-ribazole 5-phosphate phosphatase | H2O + alpha-Ribazole 5'-phosphate -> Phosphate + alpha-Ribazole | cytosol | 3.1.3.73 | - | -
Adenosylcobalamin 5'-phosphate synthase | alpha-Ribazole + Adenosylcobinamide-GDP -> H+ + GMP + Calomide | cytosol | 2.7.8.26 | - | -
ATP:cobinamide Cobeta-adenosyltransferase | ATP + H+ + Cobinamide -> Triphosphate + Adenosyl cobinamide | cytosol | 2.5.1.17 | - | -
Adenosyl cobinamide kinase | ATP + Adenosyl cobinamide <-> ADP + H+ + Adenosyl cobinamide phosphate | cytosol | 2.7.1.156 | 1598_._259_._peg_._124 | -
rxn04413 | GTP + Adenosyl cobinamide <-> GDP + H+ + Adenosyl cobinamide phosphate | cytosol | 2.7.1.156 | 1598_._259_._peg_._124 | -
Adenosyl cobinamide phosphate guanyltransferase | GTP + Adenosyl cobinamide phosphate -> PPi + H+ + Adenosylcobinamide-GDP | cytosol | 2.7.7.62 | - | -
Protoporphyrinogen-IX:oxygen oxidoreductase | 6 H2O + 2 Protoporphyrin -> 3 O2 + 2 ProtoporphyrinogenIX | cytosol | 1.3.3.4 | - | -
Coproporphyrinogen:oxygen oxidoreductase(decarboxylating) | 2 H2O + 2 CO2 + ProtoporphyrinogenIX -> O2 + 2 H+ + CoproporphyrinogenIII | cytosol | 1.3.3.3 | - | -
Uroporphyrinogen-III carboxy-lyase | 4 CO2 + CoproporphyrinogenIII -> 4 H+ + UroporphyrinogenIII | cytosol | 4.1.1.37 | - | -
S-Adenosyl-L-methionine:uroporphyrin-III C-methyltransferase | 2 S-Adenosyl-L-methionine + UroporphyrinogenIII -> 2 S-Adenosyl-homocysteine + H+ + Precorrin 2 | cytosol | 2.1.1.107 | - | -
S-Adenosyl-L-methionine:uroporphyrin-III C-methyltransferase | NAD + Precorrin 2 -> NADH + 2 H+ + Sirohydrochlorin | cytosol | 1.3.1.76 | - | -
S-Adenosyl-L-methionine:uroporphyrin-III C-methyltransferase | Sirohydrochlorin + Fe2+ -> 2 H+ + Siroheme | cytosol | 4.99.1.4 | - | -

Genes: 1598_._259_._peg_._453, 1598_._259_._peg_._124, 1598_._259_._peg_._1879

Subsystem: Porphyrin and chlorophyll metabolism